Gut microbiome atlas model msp_0630: Histidine metabolism
Organism: [Eubacterium] sp. CAG:161 (metagenomic species pangenome msp_0630)
8 reactions.
The model file names no subsystems; reactions are grouped by the subsystem or pathway that their identifiers have in BiGG, VMH, KEGG or MetaCyc, so a group may be only a fragment of its pathway.

- ATP + PRPP -> PPi + Phosphoribosyl-ATP in the cytosol. 1-(5-Phospho-D-ribosyl)-ATP:pyrophosphate phosphoribosyl-transferase (EC 2.4.2.17), no gene assigned.
- H2O + Phosphoribosyl-ATP -> PPi + Phosphoribosyl-AMP in the cytosol. Phosphoribosyl-ATP pyrophosphohydrolase (EC 3.6.1.31), no gene assigned.
- H2O + Phosphoribosyl-AMP <-> phosphoribosylformiminoaicar-phosphate in the cytosol. 1-(5-phospho-D-ribosyl)-AMP 1,6-hydrolase (EC 3.5.4.19), no gene assigned.
- phosphoribosylformiminoaicar-phosphate <-> phosphoribulosylformimino-AICAR-phosphate in the cytosol. N-(5'-Phospho-D-ribosylformimino)-5-amino-1- (EC 5.3.1.16), no gene assigned.
- L-Glutamine + phosphoribulosylformimino-AICAR-phosphate -> L-Glutamate + H+ + D-erythro-imidazol-glycerol-phosphate + AICAR in the cytosol. Imidazole-glycerol-3-phosphate synthase (EC 2.4.2.-, 4.1.3.-, 4.3.2.10), no gene assigned.
- 2-Oxoglutarate + L-histidinol-phosphate <-> L-Glutamate + imidazole acetol-phosphate in the cytosol. 5-Amino-2-oxopentanoate:2-oxoglutarate aminotransferase (EC 2.6.1.9), no gene assigned.
- D-erythro-imidazol-glycerol-phosphate -> H2O + imidazole acetol-phosphate in the cytosol. D-erythro-1-(Imidazol-4-yl)glycerol 3-phosphate hydro-lyase (EC 4.2.1.19), no gene assigned.
- H2O + L-histidinol-phosphate -> Phosphate + H+ + L-Histidinol in the cytosol. L-Histidinol-phosphate phosphohydrolase (EC 3.1.3.15), no gene assigned.